# Cardiolipin Biosynthesis CL(i-14:0/i-15:0/i-16:0/i-21:0) (SMP0062816, PW063772)

Organism: Homo sapiens
Category: Metabolite Pathway / Disease

## Description
Cardiolipin (CL) is an important component of the inner mitochondrial membrane where it constitutes about 20% of the total lipid composition. It is essential for the optimal function of numerous enzymes that are involved in mitochondrial energy metabolism. (Wikipedia) Cardiolipin biosynthesis occurs mainly in the mitochondria, but there also exists an alternative synthesis route for CDP-diacylglycerol that takes place in the endoplasmic reticulum. This second route may supplement this pathway. All membrane-localized enzymes are coloured dark green in the image. First, dihydroxyacetone phosphate (or glycerone phosphate) from glycolysis is used by the cytosolic enzyme glycerol-3-phosphate dehydrogenase [NAD(+)] to synthesize sn-glycerol 3-phosphate. Second, the mitochondrial outer membrane enzyme glycerol-3-phosphate acyltransferase esterifies an acyl-group to the sn-1 position of sn-glycerol 3-phosphate to form 1-acyl-sn-glycerol 3-phosphate (lysophosphatidic acid or LPA). Third, the enzyme 1-acyl-sn-glycerol-3-phosphate acyltransferase converts LPA into phosphatidic acid (PA or 1,2-diacyl-sn-glycerol 3-phosphate) by esterifying an acyl-group to the sn-2 position of the glycerol backbone. PA is then transferred to the inner mitochondrial membrane to continue cardiolipin synthesis. Fourth, magnesium-dependent phosphatidate cytidylyltransferase catalyzes the conversion of PA into CDP-diacylglycerol. Fifth, CDP-diacylglycerol--glycerol-3-phosphate 3-phosphatidyltransferase synthesizes phosphatidylglycerophosphate (PGP). Sixth, phosphatidylglycerophosphatase and protein-tyrosine phosphatase dephosphorylates PGP to form phosphatidylglycerol (PG). Last, cardiolipin synthase catalyzes the synthesis of cardiolipin by transferring a phosphatidyl group from a second CDP-diacylglycerol to PG. It requires a divalent metal cation cofactor. Newly synthesized cardiolipins undergo remodeling, a process carried out by the enzyme tafazzin. A mutated tafazzin gene disrupts this post-synthetic remodeling and causes Barth syndrome (BTHS), an X-linked human disease (PMID: 16973164). BTHS patients seem to lack acyl specificity and consequently, many potential cardiolipin species can exist (PMID: 16226238).

## Steps
1. NADH + Dihydroxyacetone phosphate + Hydrogen Ion => NAD + Glycerol 3-phosphate; enzyme: Glycerol-3-phosphate dehydrogenase [NAD(+)], cytoplasmic (GPD1)
2. Isotetradecanoyl-CoA + Glycerol 3-phosphate => Coenzyme A + LPA(i-14:0/0:0); enzyme: Glycerol-3-phosphate acyltransferase 1, mitochondrial (GPAM)
3. LPA(i-14:0/0:0) + Isopentadecanoyl-CoA => Coenzyme A + PA(i-14:0/i-15:0); enzyme: 1-acyl-sn-glycerol-3-phosphate acyltransferase epsilon (AGPAT5)
4. Cytidine triphosphate + PA(i-14:0/i-15:0) => CDP-DG(i-14:0/i-15:0) + Pyrophosphate; enzyme: Phosphatidate cytidylyltransferase 2 (CDS2); EC 2.7.7.41
5. CDP-DG(i-14:0/i-15:0) + Glycerol 3-phosphate => PGP(i-14:0/i-15:0) + Cytidine monophosphate; enzyme: CDP-diacylglycerol--glycerol-3-phosphate 3-phosphatidyltransferase, mitochondrial (PGS1); EC 2.7.8.5
6. PGP(i-14:0/i-15:0) + Water => PG(i-14:0/i-15:0) + Phosphate; enzyme: Phosphatidylglycerophosphatase and protein-tyrosine phosphatase 1 (PTPMT1)
7. CDP-DG(i-16:0/i-21:0) + PG(i-14:0/i-15:0) => Cytidine monophosphate + CL(i-14:0/i-15:0/i-16:0/i-21:0); enzyme: Cardiolipin synthase (CRLS1)

## Linked pathways
Glycolysis via Dihydroxyacetone phosphate

## Proteins
Phosphatidate cytidylyltransferase 2 (CDS2, O95674); Cardiolipin synthase (CRLS1, Q9UJA2); CDP-diacylglycerol--glycerol-3-phosphate 3-phosphatidyltransferase, mitochondrial (PGS1, Q32NB8); Glycerol-3-phosphate acyltransferase 1, mitochondrial (GPAM, Q9HCL2); Glycerol-3-phosphate dehydrogenase [NAD(+)], cytoplasmic (GPD1, P21695); Phosphatidylglycerophosphatase and protein-tyrosine phosphatase 1 (PTPMT1, Q8WUK0); 1-acyl-sn-glycerol-3-phosphate acyltransferase epsilon (AGPAT5, Q9NUQ2)

## Metabolites
CDP-DG(i-14:0/i-15:0); CDP-DG(i-16:0/i-21:0); CL(i-14:0/i-15:0/i-16:0/i-21:0); Coenzyme A; Cytidine monophosphate; Cytidine triphosphate; Dihydroxyacetone phosphate; Glycerol 3-phosphate; Hydrogen Ion; Isopentadecanoyl-CoA; Isotetradecanoyl-CoA; LPA(i-14:0/0:0); NAD; NADH; PA(i-14:0/i-15:0); PG(i-14:0/i-15:0); PGP(i-14:0/i-15:0); Phosphate; Pyrophosphate; Water

## References
PMID 16678169, PMID 21173190, PMID 22409430, PMID 18238778, PMID 16460752, PMID 24549054, PMID 7772607, PMID 14702039, PMID 17974005